Nicotinate and nicotinamide metabolism in Homo sapiens
Subsystem of blankName (QuantitativeBiology/ai-hackathon-humangem), a genome-scale metabolic model of Homo sapiens. It holds 36 reactions and 46 genes.

1. Isocitrate:NADP+ oxidoreductase (decarboxylating) (MAR00712), EC 1.1.1.42
   isocitrate + NADP+ ⇌ AKG + CO2 + NADPH  (peroxisome)
   Genes: IDH1
   Evidence: PMID 15173171, 10521434

2. NADH:ferricytochrome-b5 oxidoreductase (MAR03992), EC 1.6.2.2
   2 ferricytochrome B5 + NADH ⇌ 2 ferrocytochrome B5 + H+ + NAD+  (cytosol)
   Genes: CYB5R4 or CYB5R3 or CYB5R1 or CYB5R2 or CYB5R5
   Evidence: PMID 2500149, 6841358, 7294831, 8143727

3. 3-Hydroxyanthranilate:oxygen 3,4-oxidoreductase (decyclizing) (MAR04228), EC 1.13.11.6
   3-hydroxyanthranilate + O2 → 2-amino-3-carboxymuconate semialdehyde + H+  (cytosol)
   Genes: HAAO
   Evidence: PMID 12007609

4. Nicotinate-nucleotide:pyrophosphate phosphoribosyltransferase (carboxylating) (MAR04251), EC 2.4.2.19
   2 H+ + PRPP + quinolinate → CO2 + nicotinate ribonucleotide + PPi  (cytosol)
   Genes: QPRT
   Evidence: PMID 17868694

5. nicotinate D-ribonucleotide phosphohydrolase (MAR04252), EC 3.1.3.5
   H2O + nicotinate ribonucleotide → nicotinate D-ribonucleoside + Pi  (cytosol)
   Genes: ACP3 or NT5C2 or NT5C1A or NT5C3A or NT5C or NT5E or NT5C3B or RBAK or NT5C1B or NT5M
   Evidence: PMID 11690631, 17405878, 6284244, 7999131

6. ATP:beta-D-ribosylnicotinate 5-phosphotransferase (MAR04253)
   ATP + nicotinate D-ribonucleoside → ADP + H+ + nicotinate ribonucleotide  (cytosol)
   Genes: NMRK2 or NMRK1

7. ATP:nicotinamide-nucleotide adenylyltransferase (MAR04257), EC 2.7.7.1, 2.7.7.18
   ATP + H+ + nicotinate ribonucleotide → deamido-NAD + PPi  (cytosol)
   Genes: NMNAT2 or NMNAT3 or NMNAT1

8. Deamino-NAD+ nucleotidohydrolase (MAR04255), EC 3.6.1.22, 3.6.1.9
   deamido-NAD + H2O → AMP + 2 H+ + nicotinate ribonucleotide  (cytosol)
   Genes: NUDT12 or ENPP3 or ENPP1
   Evidence: PMID 11579996, 11946484

9. Deamido-NAD+:L-glutamine amido-ligase (AMP-forming) (MAR04260), EC 6.3.5.1
   ATP + deamido-NAD + glutamine + H2O → AMP + glutamate + H+ + NAD+ + PPi  (cytosol)
   Genes: NADSYN1
   Evidence: PMID 11947665, 12547821, 2107886

10. deamido-NAD+:ammonia ligase (AMP-forming) (MAR04261), EC 6.3.5.1
   ATP + deamido-NAD + NH3 → AMP + NAD+ + PPi  (cytosol)
   Genes: NADSYN1

11. Nicotinate D-ribonucleoside:orthophosphate ribosyltransferase (MAR04662), EC 2.4.2.1
   nicotinate D-ribonucleoside + Pi → H+ + nicotinate + ribose-1-phosphate  (cytosol)
   Genes: PNP
   Evidence: PMID 2301, 37803

12. 5-phospho-alpha-D-ribose 1-diphosphate:nicotinate ligase (ADP, diphosphate-forming) (MAR04254), EC 2.4.2.11
   H+ + nicotinate + PRPP → nicotinate ribonucleotide + PPi  (cytosol)
   Genes: NAPRT
   Evidence: PMID 17604275

13. MAR08791, EC 2.4.2.1
   H+ + nicotinamide + ribose-1-phosphate ⇌ nicotinamide ribonucleoside + Pi  (cytosol)
   Genes: PNP

14. MAR04265, EC 2.7.1.22
   ATP + nicotinamide ribonucleoside → ADP + H+ + nicotinamide D-ribonucleotide  (cytosol)
   Genes: NMRK2 or NMRK1

15. nicotinamide-D-ribonucleotide amidohydrolase (MAR04259), EC 3.5.1.42
   H2O + nicotinamide D-ribonucleotide → H+ + NH3 + nicotinate ribonucleotide  (cytosol)
   Evidence: PMID 7021549

16. MAR04264, EC 3.1.3.5
   H2O + nicotinamide D-ribonucleotide → nicotinamide ribonucleoside + Pi  (cytosol)
   Genes: ACP3 or NT5C2 or NT5C1A or NT5C3A or NT5C or NT5E or NT5C3B or NT5C1B or NT5M

17. Nicotinamide-Nucleotide Adenylyltransferase (MAR01542), EC 2.7.4.6
   ATP + H+ + nicotinamide D-ribonucleotide → NAD+ + PPi  (cytosol)
   Genes: NMNAT2 or NMNAT3

18. MAR04263, EC 3.6.1.22
   H2O + NAD+ → AMP + 2 H+ + nicotinamide D-ribonucleotide  (cytosol)
   Genes: NUDT12

19. MAR04267, EC 2.7.7.1
   ATP + H+ + nicotinamide D-ribonucleotide → NAD+ + PPi  (mitochondria)
   Genes: NMNAT2 or NMNAT3 or NMNAT1

20. ATP:NAD+ 2'-phosphotransferase (MAR04268), EC 2.7.1.23
   ATP + NAD+ → ADP + H+ + NADP+  (mitochondria)
   Genes: NADK2
   Evidence: PMID 11594753

21. ATP:NAD+ 2'-phosphotransferase (MAR04269), EC 2.7.1.23
   ATP + NAD+ → ADP + H+ + NADP+  (cytosol)
   Genes: NADK
   Evidence: PMID 11594753

22. NADP+ 2'-phosphohydrolase (MAR04270), EC 3.1.3.2
   H2O + NADP+ → NAD+ + Pi  (cytosol)
   Genes: ACP3 or ACP5 or ACP4 or PXYLP1 or ACP6 or ACP7

23. ATP:nicotinamide-nucleotide adenylyltransferase (MAR04276), EC 2.7.7.1
   ATP + H+ + nicotinate ribonucleotide → deamido-NAD + PPi  (nucleus)
   Genes: NMNAT1

24. deamido-NAD+:ammonia ligase (AMP-forming) (MAR04278), EC 6.3.5.1
   ATP + deamido-NAD + NH3 → AMP + NAD+ + PPi  (nucleus)
   Genes: NADSYN1

25. NAD+ glycohydrolase (MAR07142), EC 3.2.2.5
   H2O + NAD+ → ADP-ribose + H+ + nicotinamide  (extracellular)
   Genes: CD38 or BST1

26. NAD+ glycohydrolase (MAR07143), EC 3.2.2.5
   H2O + NAD+ → ADP-ribose + H+ + nicotinamide  (cytosol)
   Genes: CD38 or BST1

27. nicotinamide-D-ribonucleotide:diphosphate phospho-alpha-D-ribosyltransferase (MAR04262), EC 2.4.2.12
   H+ + nicotinamide + PRPP → nicotinamide D-ribonucleotide + PPi  (cytosol)
   Genes: NAMPT
   Evidence: PMID 12555668, 1443581, 14612543, 4344987, 6176238

28. S-Adenosyl-L-methionine:nicotinamide N-methyltransferase (MAR07676), EC 2.1.1.1
   nicotinamide + SAM → 1-methylnicotinamide + SAH  (cytosol)
   Genes: NNMT

29. Aldehyde:oxygen oxidoreductase (MAR07677), EC 1.2.3.1
   1-methylnicotinamide + H2O + O2 → H+ + H2O2 + N1-methyl-4-pyridone-5-carboxamide  (cytosol)
   Genes: AOX1

30. Aldehyde:oxygen oxidoreductase (MAR07678), EC 1.2.3.1
   1-methylnicotinamide + H2O + O2 → H+ + H2O2 + N1-methyl-2-pyridone-5-carboxamide  (cytosol)
   Genes: AOX1

31. NAD+:protein-L-arginine ADP-D-ribosyltransferase (MAR07623), EC 2.4.2.31
   [protein]-L-arginine + NAD+ → [protein]-omega-N-(ADP-D-ribosyl)-L-arginine + H+ + nicotinamide  (cytosol)
   Genes: SIRT6 or ART4 or ART1 or ART3 or ART5

32. NAD+:protein-L-arginine ADP-D-ribosyltransferase (MAR07625), EC 2.4.2.31
   [protein]-L-arginine + H2O + NAD+ → [protein] + H+ + N(omega)-(ADP-D-ribosyl)-L-arginine + nicotinamide  (cytosol)
   Genes: SIRT6 or ART4 or ART1 or ART3 or ART5

33. NADP+:nicotinate ADP-ribosyltransferase (MAR07627), EC 3.2.2.5
   H2O + NADP+ → ADP-ribose-2-phosphate + H+ + nicotinamide  (cytosol)
   Genes: CD38 or BST1

34. NADP+:nicotinate ADP-ribosyltransferase (MAR08788), EC 3.2.2.5
   H2O + NADP+ → ADP-ribose-2-phosphate + H+ + nicotinamide  (extracellular)
   Genes: CD38 or BST1

35. MAR08790, EC 2.7.7.1
   ATP + H+ + nicotinamide D-ribonucleotide → NAD+ + PPi  (nucleus)
   Genes: NMNAT1

36. Nicotinate-Nucleotide Adenylyltransferase, Mitochondrial (MAR01554), EC 2.7.7.18
   ATP + H+ + nicotinate ribonucleotide → PPi + deamido-NAD  (mitochondria)
   Genes: NMNAT3
   Evidence: PMID 12574164